Reactions with no subsystem in Loigolactobacillus backii (part 1 of 2)
Subsystem of Lactobacillus backii strain L101 (Tjmoutinho/Lactobacillus), a genome-scale metabolic model of Loigolactobacillus backii. It holds 262 reactions and 207 genes.

reaction | equation | compartment | EC | gene rule | PMID
N-Acyl-L-aspartate amidohydrolase | H2O + N-Acyl-L-aspartate <=> L-Aspartate + Carboxylic acid | cytosol | 3.5.1.15 | 375175__SBML_DOT&SBML_DOT__peg_._651 or 375175__SBML_DOT&SBML_DOT__peg_._652 | -
aminopeptidase | H2O + gly-asp-L <=> Glycine + L-Aspartate | cytosol | 3.4.13.18 | (375175__SBML_DOT&SBML_DOT__peg_._1419 or 375175__SBML_DOT&SBML_DOT__peg_._2114) or 375175__SBML_DOT&SBML_DOT__peg_._208 | -
Gly-Phe aminopeptidase | H2O + Gly-Phe <=> Glycine + L-Phenylalanine | cytosol | 3.4.11.2 | (375175__SBML_DOT&SBML_DOT__peg_._1419 or 375175__SBML_DOT&SBML_DOT__peg_._2114) or 375175__SBML_DOT&SBML_DOT__peg_._208 | -
aminopeptidase | H2O + L-alanylglycine <=> Glycine + L-Alanine | cytosol | 3.4.13.18 | (375175__SBML_DOT&SBML_DOT__peg_._1419 or 375175__SBML_DOT&SBML_DOT__peg_._2114) or 375175__SBML_DOT&SBML_DOT__peg_._208 | -
Gly-Try aminopeptidase | H2O + Gly-Tyr <=> Glycine + L-Tyrosine | cytosol | 3.4.11.2 | (375175__SBML_DOT&SBML_DOT__peg_._1419 or 375175__SBML_DOT&SBML_DOT__peg_._2114) or 375175__SBML_DOT&SBML_DOT__peg_._208 | -
aminopeptidase | H2O + Gly-Gln <=> Glycine + L-Glutamine | cytosol | 3.4.13.18 | (375175__SBML_DOT&SBML_DOT__peg_._1419 or 375175__SBML_DOT&SBML_DOT__peg_._2114) or 375175__SBML_DOT&SBML_DOT__peg_._208 | -
Gly-Cys aminopeptidase | H2O + Gly-Cys <=> Glycine + L-Cysteine | cytosol | 3.4.11.2 | (375175__SBML_DOT&SBML_DOT__peg_._1419 or 375175__SBML_DOT&SBML_DOT__peg_._2114) or 375175__SBML_DOT&SBML_DOT__peg_._208 | -
methionyl aminopeptidase | H2O + gly-glu-L <=> L-Glutamate + Glycine | cytosol | - | (375175__SBML_DOT&SBML_DOT__peg_._1419 or 375175__SBML_DOT&SBML_DOT__peg_._2114) or 375175__SBML_DOT&SBML_DOT__peg_._208 | -
10-Formyltetrahydrofolate:L-glutamate ligase (ADP-forming) | ATP + L-Glutamate + 10-Formyltetrahydrofolate => ADP + Phosphate + H+ + 10-Formyl-THF-L-glutamate | cytosol | 6.3.2.12, 6.3.2.17 | 375175__SBML_DOT&SBML_DOT__peg_._1520 and 375175__SBML_DOT&SBML_DOT__peg_._1520 | -
methionyl aminopeptidase | H2O + ala-L-glu-L <=> L-Glutamate + L-Alanine | cytosol | - | (375175__SBML_DOT&SBML_DOT__peg_._1419 or 375175__SBML_DOT&SBML_DOT__peg_._2114) or 375175__SBML_DOT&SBML_DOT__peg_._208 | -
4-Hydroxy-L-glutamate:2-oxoglutarate aminotransferase | 2-Oxoglutarate + 4-Hydroxy-L-glutamate <=> L-Glutamate + 4-Hydroxy-2-oxoglutarate | cytosol | 2.6.1.23 | 375175__SBML_DOT&SBML_DOT__peg_._2666 or 375175__SBML_DOT&SBML_DOT__peg_._318 or 375175__SBML_DOT&SBML_DOT__peg_._697 or 375175__SBML_DOT&SBML_DOT__peg_._709 | -
ATP:L-glutamate 1-phosphotransferase | ATP + L-Glutamate + H+ <=> ADP + L-Glutamyl 1-phosphate | cytosol | 2.7.2.13 | 375175__SBML_DOT&SBML_DOT__peg_._164 | -
GramPositiveBiomass auto biomass | 41.2914 ATP + 0.00793966 NAD + 0.00793966 NADP + 0.00793966 CoA + 0.00793966 FAD + 0.00793966 Pyridoxal phosphate + 0.00793966 S-Adenosyl-L-methionine + 0.261005 L-Glutamate + 0.00793966 Heme + 0.00793966 Mn2+ + 0.409331 Glycine + 0.00793966 Zn2+ + 0.267561 L-Alanine + 0.0424026 GTP + 0.323695 L-Lysine + 0.148326 L-Aspartate + 0.00793966 GSH + 0.00793966 Sulfate + 0.193398 L-Arginine + 0.0261242 CTP + 0.261005 L-Glutamine + 0.216753 L-Serine + 0.00793966 TPP + 0.00793966 Cu2+ + 0.113498 L-Methionine + 0.0282247 UTP + 0.00793966 Ca2+ + 0.0544956 L-Tryptophan + 0.176189 L-Phenylalanine + 41.257 H+ + 0.11104 L-Tyrosine + 0.056954 L-Cysteine + 0.00793966 Tetrahydrofolate + 0.00793966 Cl- + 0.34746 L-Leucine + 0.0159509 dATP + 0.00793966 Putrescine + 0.0819482 L-Histidine + 0.161028 L-Proline + 0.148326 L-Asparagine + 0.00793966 Co2+ + 0.307716 L-Valine + 0.186842 L-Threonine + 0.00793966 Calomide + 0.00793966 10-Formyltetrahydrofolate + 0.00793966 K+ + 0.00793966 Riboflavin + 0.0109251 dGTP + 0.00793966 Mg + 0.00793966 Spermidine + 0.270429 L-Isoleucine + 0.00793966 5-Methyltetrahydrofolate + 0.0109251 dCTP + 0.0159509 TTP + 0.00793966 Siroheme + 0.00180606 Bactoprenyl diphosphate + 0.00793966 Fe2+ + 0.00793966 fe3 + 0.00180606 tcam + 0.00793966 ACP + 0.00793966 2-Demethylmenaquinone 8 + 0.00793966 Menaquinone 8 + 0.00858713 phosphatidylethanolamine dioctadecanoyl + 0.00858713 Phosphatidylglycerol dioctadecanoyl + 0.00793966 Ubiquinone-8 + 0.00180606 Peptidoglycan polymer (n subunits) + 0.00180606 glycerol teichoic acid (n=45), linked, unsubstituted + 0.00180606 glycerol teichoic acid (n=45), linked, D-ala substituted + 0.00180606 glycerol teichoic acid (n=45), linked, glucose substituted + 0.00858713 Diisoheptadecanoylphosphatidylethanolamine + 0.00858713 Dianteisoheptadecanoylphosphatidylethanolamine + 0.00858713 Diisoheptadecanoylphosphatidylglycerol + 0.00858713 Dianteisoheptadecanoylphosphatidylglycerol + 0.00180606 Stearoyllipoteichoic acid (n=24), linked, unsubstituted + 0.00180606 Isoheptadecanoyllipoteichoic acid (n=24), linked, unsubstituted + 0.00180606 Anteisoheptadecanoyllipoteichoic acid (n=24), linked, unsubstituted + 0.00180606 Stearoyllipoteichoic acid (n=24), linked, glucose substituted + 0.00180606 Isoheptadecanoyllipoteichoic acid (n=24), linked, glucose substituted + 0.00180606 Anteisoheptadecanoyllipoteichoic acid (n=24), linked, glucose substituted + 0.00180606 Stearoyllipoteichoic acid (n=24), linked, N-acetyl-D-glucosamine + 0.00180606 Isoheptadecanoyllipoteichoic acid (n=24), linked, N-acetyl-D-glucosamine + 0.00180606 Anteisoheptadecanoyllipoteichoic acid (n=24), linked, N-acetyl-D-glucosamine + 0.00180606 Stearoyllipoteichoic acid (n=24), linked, D-alanine substituted + 0.00180606 Isoheptadecanoyllipoteichoic acid (n=24), linked, D-alanine substituted + 0.00180606 Anteisoheptadecanoyllipoteichoic acid (n=24), linked, D-alanine substituted + 0.00858713 Stearoylcardiolipin (B. subtilis) + 0.00858713 Isoheptadecanoylcardiolipin (B. subtilis) + 0.00858713 Anteisoheptadecanoylcardiolipin (B. subtilis) + Protein biosynthesis + DNA replication + RNA transcription => 45.354 H2O + 41.257 ADP + 41.2491 Phosphate + 0.184898 PPi + 0.00793966 Dimethylbenzimidazole + 0.00793966 Cobinamide + Biomass + 0.00793966 apo-ACP + 0.00722423 Peptidoglycan polymer (n-1 subunits) | cytosol | - | - | -
Peptidoglycan subunit synthesis | Undecaprenyl-diphospho-N-acetylmuramoyl--N-acetylglucosamine-L-ala-D-glu-meso-2-6-diaminopimeloyl-D-ala-D-ala + Peptidoglycan polymer (n-1 subunits) <=> Bactoprenyl diphosphate + Peptidoglycan polymer (n subunits) | cytosol | - | 375175__SBML_DOT&SBML_DOT__peg_._2542 or 375175__SBML_DOT&SBML_DOT__peg_._2582 or 375175__SBML_DOT&SBML_DOT__peg_._693 | -
Teichoic acid (glucose substituted) export | Prenol-45n teichoic acid-glucose substituted + Peptidoglycan polymer (n-1 subunits) => H+ + Undecaprenylphosphate + glycerol teichoic acid (n=45), linked, glucose substituted | cytosol | 3.6.3.40 | - | -
Teichoic acid (D-alanine substituted) export | Prenol-45n teichoic acid-alanine substituted + Peptidoglycan polymer (n-1 subunits) => H+ + Undecaprenylphosphate + glycerol teichoic acid (n=45), linked, D-ala substituted | cytosol | 3.6.3.40 | - | -
Teichoic acid (unsubstituted) export | Prenol-45n teichoic acid + Peptidoglycan polymer (n-1 subunits) => H+ + Undecaprenylphosphate + glycerol teichoic acid (n=45), linked, unsubstituted | cytosol | 3.6.3.40 | - | -
methionyl aminopeptidase | H2O + ala-L-Thr-L <=> L-Alanine + L-Threonine | cytosol | - | (375175__SBML_DOT&SBML_DOT__peg_._1419 or 375175__SBML_DOT&SBML_DOT__peg_._2114) or 375175__SBML_DOT&SBML_DOT__peg_._208 | -
aminopeptidase | H2O + Ala-Gln <=> L-Alanine + L-Glutamine | cytosol | 3.4.13.18 | (375175__SBML_DOT&SBML_DOT__peg_._1419 or 375175__SBML_DOT&SBML_DOT__peg_._2114) or 375175__SBML_DOT&SBML_DOT__peg_._208 | -
aminopeptidase | H2O + ala-L-asp-L <=> L-Alanine + L-Aspartate | cytosol | 3.4.13.18 | (375175__SBML_DOT&SBML_DOT__peg_._1419 or 375175__SBML_DOT&SBML_DOT__peg_._2114) or 375175__SBML_DOT&SBML_DOT__peg_._208 | -
aminopeptidase | H2O + Ala-His <=> L-Alanine + L-Histidine | cytosol | 3.4.13.18 | (375175__SBML_DOT&SBML_DOT__peg_._1419 or 375175__SBML_DOT&SBML_DOT__peg_._2114) or 375175__SBML_DOT&SBML_DOT__peg_._208 | -
methionyl aminopeptidase | H2O + H+ + met-L-ala-L <=> L-Alanine + L-Methionine | cytosol | - | (375175__SBML_DOT&SBML_DOT__peg_._1419 or 375175__SBML_DOT&SBML_DOT__peg_._2114) or 375175__SBML_DOT&SBML_DOT__peg_._208 | -
aminopeptidase | H2O + Gly-Met <=> Glycine + L-Methionine | cytosol | 3.4.13.18 | (375175__SBML_DOT&SBML_DOT__peg_._1419 or 375175__SBML_DOT&SBML_DOT__peg_._2114) or 375175__SBML_DOT&SBML_DOT__peg_._208 | -
Gly-Leu aminopeptidase | H2O + Gly-Leu <=> Glycine + L-Leucine | cytosol | 3.4.11.2 | (375175__SBML_DOT&SBML_DOT__peg_._1419 or 375175__SBML_DOT&SBML_DOT__peg_._2114) or 375175__SBML_DOT&SBML_DOT__peg_._208 | -
Glycodeoxycholate amidohydrolase | H2O + Glycodeoxycholate <=> Glycine + Deoxycholate | cytosol | 3.5.1.24 | 375175__SBML_DOT&SBML_DOT__peg_._1407 or 375175__SBML_DOT&SBML_DOT__peg_._1965 or 375175__SBML_DOT&SBML_DOT__peg_._1972 | -
methionyl aminopeptidase | H2O + gly-asn-L <=> Glycine + L-Asparagine | cytosol | - | (375175__SBML_DOT&SBML_DOT__peg_._1419 or 375175__SBML_DOT&SBML_DOT__peg_._2114) or 375175__SBML_DOT&SBML_DOT__peg_._208 | -
Taurodeoxycholate amidohydrolase | H2O + Taurodeoxycholate <=> Taurine + Deoxycholate | cytosol | 3.5.1.24 | 375175__SBML_DOT&SBML_DOT__peg_._1407 or 375175__SBML_DOT&SBML_DOT__peg_._1965 or 375175__SBML_DOT&SBML_DOT__peg_._1972 | -
L-Histidinol:NAD+ oxidoreductase | H2O + 2 NAD + L-Histidinol <=> 2 NADH + 3 H+ + L-Histidine | cytosol | 1.1.1.23 | 375175__SBML_DOT&SBML_DOT__peg_._578 | -
thiazole phosphate synthesis | ATP + L-Tyrosine + L-Cysteine + 1-deoxy-D-xylulose5-phosphate => H2O + CO2 + PPi + AMP + L-Alanine + 2 H+ + 4-Methyl-5--2-phosphoethyl-thiazole + 4-Hydroxy-benzylalcohol | cytosol | - | 375175__SBML_DOT&SBML_DOT__peg_._1562 | -
O-Succinyl-L-homoserine succinate-lyase (adding cysteine) | Succinate + H+ + Cystathionine <=> L-Cysteine + O-Succinyl-L-homoserine | cytosol | 2.5.1.48 | 375175__SBML_DOT&SBML_DOT__peg_._1066 | -
O-Acylcarnitine acylhydrolase | H2O + O-Acylcarnitine <=> Carboxylic acid + H+ + Carnitine | cytosol | 3.1.1.28 | 375175__SBML_DOT&SBML_DOT__peg_._37 | -
rxn07056 | H2O + Amide <=> NH3 + Carboxylic acid | cytosol | 3.5.1.1, 3.5.1.12, 3.5.1.19 | 375175__SBML_DOT&SBML_DOT__peg_._406 | -
palmitoyl-lipoteichoic acid synthesis (n=24), linked, glucose substituted | 24 UDP-glucose + Palmitoyllipoteichoic acid (n=24), linked, unsubstituted <=> 24 UDP + Palmitoyllipoteichoic acid (n=24), linked, glucose substituted | cytosol | 2.4.1.52 | 375175__SBML_DOT&SBML_DOT__peg_._1813 or 375175__SBML_DOT&SBML_DOT__peg_._1814 or 375175__SBML_DOT&SBML_DOT__peg_._2683 or 375175__SBML_DOT&SBML_DOT__peg_._2684 | -
citrate hydroxymutase | Citrate <=> Isocitrate | cytosol | 4.2.1.3 | 375175__SBML_DOT&SBML_DOT__peg_._2314 | -
[Acyl-carrier-protein] acetyltransferase | CoA + Myristoyl-ACP <=> Myristoyl-CoA + ACP | cytosol | - | 375175__SBML_DOT&SBML_DOT__peg_._2272 | -
stearyl-ACP:[acyl-carrier-protein] transferase | CoA + H+ + Octodecanoyl-ACP <=> strcoa + ACP | cytosol | 2.3.1.3 | 375175__SBML_DOT&SBML_DOT__peg_._2272 | -
13-methyl-tetra-decanoyl-ACP:[acyl-carrier-protein] transferase | CoA + 2 H+ + 13-methyl-tetra-decanoyl-ACP <=> fa3coa + ACP | cytosol | 2.3.1.0 | 375175__SBML_DOT&SBML_DOT__peg_._2272 | -
2-methylbutanoyl-CoA:[acyl-carrier-protein] transferase | 2-Methylbutyryl-CoA + ACP <=> CoA + H+ + 2-methylbutyryl-ACP | cytosol | 2.3.1.0 | 375175__SBML_DOT&SBML_DOT__peg_._2272 | -
4-methyl-3-oxo-hexanoyl-ACP:malonyl-[acyl-carrier-protein] C-acyltransferase (decarboxylating) | Malonyl-acyl-carrierprotein- + 2-methylbutyryl-ACP => CO2 + ACP + 4-methyl-3-oxo-hexanoyl-ACP | cytosol | 2.3.1.0 | (375175__SBML_DOT&SBML_DOT__peg_._1474 or 375175__SBML_DOT&SBML_DOT__peg_._2274) and 375175__SBML_DOT&SBML_DOT__peg_._2270 | -
2-methylpropionyl-CoA:[acyl-carrier-protein] transferase | Isobutyryl-CoA + ACP <=> CoA + H+ + isobutyryl-ACP | cytosol | 2.3.1.0 | 375175__SBML_DOT&SBML_DOT__peg_._2272 | -
2-methylpropionyl-ACP:malonyl-[acyl-carrier-protein] C-acyltransferase (decarboxylating) | Malonyl-acyl-carrierprotein- + isobutyryl-ACP => CO2 + ACP + 4-methyl-3-oxo-pentanoyl-ACP | cytosol | 2.3.1.0 | (375175__SBML_DOT&SBML_DOT__peg_._1474 or 375175__SBML_DOT&SBML_DOT__peg_._2274) and 375175__SBML_DOT&SBML_DOT__peg_._2270 | -
14-methyl-hexa-decanoyl-ACP:[acyl-carrier-protein] transferase | CoA + 2 H+ + 14-methyl-hexa-decanoyl-ACP <=> fa12coa + ACP | cytosol | 2.3.1.0 | 375175__SBML_DOT&SBML_DOT__peg_._2272 | -
anteisoheptadecanoyl-glycerol-3-phosphate O-acyltransferase | Glycerol-3-phosphate + fa12coa => CoA + 1-anteisoheptadecanoyl-sn-glycerol 3-phosphate | cytosol | 2.3.1.15 | - | -
anteisoheptadecanoyl-1-acylglycerol-3-phosphate O-acyltransferase | fa12coa + 1-anteisoheptadecanoyl-sn-glycerol 3-phosphate => CoA + H+ + 1,2-dianteisoheptadecanoyl-sn-glycerol 3-phosphate | cytosol | 2.3.1.51 | - | -
anteisoheptadecanoyl-phosphatidate cytidylyltransferase | CTP + 1,2-dianteisoheptadecanoyl-sn-glycerol 3-phosphate <=> PPi + H+ + CDP-1,2-dianteisoheptadecanoylglycerol | cytosol | 2.7.7.41 | 375175__SBML_DOT&SBML_DOT__peg_._2589 | -
anteisoheptadecanoyl-CDPdiacylglycerol:sn-glycerol-3-phosphate 3-phosphatidyltransferase | Glycerol-3-phosphate + CDP-1,2-dianteisoheptadecanoylglycerol <=> CMP + Dianteisoheptadecanoylphosphatidylglycerophosphate | cytosol | 2.7.8.5 | 375175__SBML_DOT&SBML_DOT__peg_._117 | -
anteisoheptadecanoyl-Phosphatidylglycerophosphate phosphohydrolase | H2O + Dianteisoheptadecanoylphosphatidylglycerophosphate => Phosphate + H+ + Dianteisoheptadecanoylphosphatidylglycerol | cytosol | 3.1.3.27 | - | -
anteisoheptadecanoyl-cardiolipin synthase | 2 Dianteisoheptadecanoylphosphatidylglycerol => Glycerol + Anteisoheptadecanoylcardiolipin (B. subtilis) | cytosol | - | - | -
Glycerophosphodiester phosphodiesterase (Glycerophosphoglycerol) | H2O + Glycerophosphoglycerol <=> H+ + Glycerol-3-phosphate + Glycerol | cytosol | 3.1.4.46 | 375175__SBML_DOT&SBML_DOT__peg_._880 | -
isopentadecanoyl-CDPdiacylglycerol:sn-glycerol-3-phosphate 3-phosphatidyltransferase | Glycerol-3-phosphate + CDP-1,2-diisopentadecanoylglycerol <=> CMP + Diisopentadecanoylphosphatidylglycerophosphate | cytosol | 2.7.8.5 | 375175__SBML_DOT&SBML_DOT__peg_._117 | -
anteisopentadecanoyl-CDPdiacylglycerol:sn-glycerol-3-phosphate 3-phosphatidyltransferase | Glycerol-3-phosphate + CDP-1,2-dianteisopentadecanoylglycerol <=> CMP + Dianteisopentadecanoylphosphatidylglycerophosphate | cytosol | 2.7.8.5 | 375175__SBML_DOT&SBML_DOT__peg_._117 | -
Phosphatidylglycerol synthase (n-C16:0) | Glycerol-3-phosphate + CDP-1,2-dihexadecanoylglycerol <=> CMP + Phosphatidylglycerophosphate dihexadecanoyl | cytosol | 2.7.8.5 | 375175__SBML_DOT&SBML_DOT__peg_._117 | -
Phosphatidylglycerol synthase (n-C18:1) | Glycerol-3-phosphate + CDP-1,2-dioctadec-11-enoylglycerol <=> CMP + Phosphatidylglycerophosphate dioctadec-11-enoyl | cytosol | 2.7.8.5 | 375175__SBML_DOT&SBML_DOT__peg_._117 | -
isohexadecanoyl-CDPdiacylglycerol:sn-glycerol-3-phosphate 3-phosphatidyltransferase | Glycerol-3-phosphate + CDP-1,2-diisohexadecanoylglycerol <=> CMP + Diisohexadecanoylphosphatidylglycerophosphate | cytosol | 2.7.8.5 | 375175__SBML_DOT&SBML_DOT__peg_._117 | -
Phosphatidylglycerol synthase (n-C18:0) | Glycerol-3-phosphate + CDP-1,2-dioctadecanoylglycerol <=> CMP + Phosphatidylglycerophosphate dioctadecanoyl | cytosol | 2.7.8.5 | 375175__SBML_DOT&SBML_DOT__peg_._117 | -
Phosphatidylglycerol synthase (n-C14:1) | Glycerol-3-phosphate + CDP-1,2-ditetradec-7-enoylglycerol <=> CMP + Phosphatidylglycerophosphate ditetradec-7-enoyl | cytosol | 2.7.8.5 | 375175__SBML_DOT&SBML_DOT__peg_._117 | -
Phosphatidylglycerol synthase (n-C14:0) | Glycerol-3-phosphate + CDP-1,2-ditetradecanoylglycerol <=> CMP + Phosphatidylglycerophosphate ditetradecanoyl | cytosol | 2.7.8.5 | 375175__SBML_DOT&SBML_DOT__peg_._117 | -
isoheptadecanoyl-CDPdiacylglycerol:sn-glycerol-3-phosphate 3-phosphatidyltransferase | Glycerol-3-phosphate + CDP-1,2-diisoheptadecanoylglycerol <=> CMP + Diisoheptadecanoylphosphatidylglycerophosphate | cytosol | 2.7.8.5 | 375175__SBML_DOT&SBML_DOT__peg_._117 | -
isoheptadecanoyl-Phosphatidylglycerophosphate phosphohydrolase | H2O + Diisoheptadecanoylphosphatidylglycerophosphate => Phosphate + H+ + Diisoheptadecanoylphosphatidylglycerol | cytosol | 3.1.3.27 | - | -
isoheptadecanoyl-cardiolipin synthase | 2 Diisoheptadecanoylphosphatidylglycerol => Glycerol + Isoheptadecanoylcardiolipin (B. subtilis) | cytosol | - | - | -
isotetradecanoyl-CDPdiacylglycerol:sn-glycerol-3-phosphate 3-phosphatidyltransferase | Glycerol-3-phosphate + CDP-1,2-diisotetradecanoylglycerol <=> CMP + Diisotetradecanoylphosphatidylglycerophosphate | cytosol | 2.7.8.5 | 375175__SBML_DOT&SBML_DOT__peg_._117 | -
Phosphatidylglycerol synthase (n-C12:0) | Glycerol-3-phosphate + CDP-1,2-didodecanoylglycerol <=> CMP + Phosphatidylglycerophosphate didodecanoyl | cytosol | 2.7.8.5 | 375175__SBML_DOT&SBML_DOT__peg_._117 | -
Phosphatidylglycerol synthase (n-C16:1) | Glycerol-3-phosphate + CDP-1,2-dihexadec-9-enoylglycerol <=> CMP + Phosphatidylglycerophosphate dihexadec-9-enoyl | cytosol | 2.7.8.5 | 375175__SBML_DOT&SBML_DOT__peg_._117 | -
Lysophospholipase L2 (2-acylglycerophosphotidate, n-C18:0) | 2 H+ + Glycerol-3-phosphate + ocdca => H2O + 2-octadecanoyl-sn-glycerol 3-phosphate | cytosol | 3.1.1.5 | - | -
Phospholipase A1 (phosphatidate, n-C18:0) (periplasm) | H+ + ocdca + 2-octadecanoyl-sn-glycerol 3-phosphate => H2O + 1,2-dioctadecanoyl-sn-glycerol 3-phosphate | cytosol | 3.1.1.32 | - | -
CDP-diacylglycerol synthetase (n-C18:0) | CTP + 1,2-dioctadecanoyl-sn-glycerol 3-phosphate <=> PPi + H+ + CDP-1,2-dioctadecanoylglycerol | cytosol | 2.7.7.41 | 375175__SBML_DOT&SBML_DOT__peg_._2589 | -
diacylglycerol kinase (n-C18:0) | ADP + 1,2-dioctadecanoyl-sn-glycerol 3-phosphate => ATP + 1,2-Diacyl-sn-glycerol dioctadecanoyl | cytosol | 2.7.1.107 | - | -
stearoyl-UDP-glucosyltransferase (monoglucosyl) | UDP-glucose + 1,2-Diacyl-sn-glycerol dioctadecanoyl => UDP + Monoglucosyl-1,2 distearoylglycerol | cytosol | - | - | -
stearoyl-UDP-glucosyltransferase (diglucosyl) | UDP-glucose + Monoglucosyl-1,2 distearoylglycerol => UDP + Diglucosyl-1,2 distearoylglycerol | cytosol | - | - | -
stearoyl-lipoteichoic acid synthesis (n=24), linked, unsubstituted | 24 CDPglycerol + Diglucosyl-1,2 distearoylglycerol => 24 CMP + 24 H+ + Stearoyllipoteichoic acid (n=24), linked, unsubstituted | cytosol | 2.7.8.12 | - | -
stearoyl-lipoteichoic acid synthesis (n=24), linked, glucose substituted | 24 UDP-glucose + Stearoyllipoteichoic acid (n=24), linked, unsubstituted <=> 24 UDP + Stearoyllipoteichoic acid (n=24), linked, glucose substituted | cytosol | 2.4.1.52 | 375175__SBML_DOT&SBML_DOT__peg_._1813 or 375175__SBML_DOT&SBML_DOT__peg_._1814 or 375175__SBML_DOT&SBML_DOT__peg_._2683 or 375175__SBML_DOT&SBML_DOT__peg_._2684 | -
stearoyl-lipoteichoic acid synthesis (n=24), unlinked, D-alanine substituted | 24 ATP + 24 D-Alanine + Stearoyllipoteichoic acid (n=24), linked, unsubstituted => 24 PPi + 24 AMP + 48 H+ + Stearoyllipoteichoic acid (n=24), linked, D-alanine substituted | cytosol | - | 375175__SBML_DOT&SBML_DOT__peg_._2475 | -
stearoyl-lipoteichoic acid synthesis (n=24), linked, N-acetylglucosamine substituted | 24 UDP-N-acetylglucosamine + Stearoyllipoteichoic acid (n=24), linked, unsubstituted => 24 UDP + Stearoyllipoteichoic acid (n=24), linked, N-acetyl-D-glucosamine | cytosol | 2.7.8.- | - | -
isoheptadecanoyl-glycerol-3-phosphate O-acyltransferase | Glycerol-3-phosphate + fa11coa => CoA + 1-isoheptadecanoyl-sn-glycerol 3-phosphate | cytosol | 2.3.1.15 | - | -
isoheptadecanoyl-1-acylglycerol-3-phosphate O-acyltransferase | fa11coa + 1-isoheptadecanoyl-sn-glycerol 3-phosphate => CoA + H+ + 1,2-diisoheptadecanoyl-sn-glycerol 3-phosphate | cytosol | 2.3.1.51 | - | -
isoheptadecanoyl-phosphatidate cytidylyltransferase | CTP + 1,2-diisoheptadecanoyl-sn-glycerol 3-phosphate <=> PPi + H+ + CDP-1,2-diisoheptadecanoylglycerol | cytosol | 2.7.7.41 | 375175__SBML_DOT&SBML_DOT__peg_._2589 | -
isoheptadecanoyl-CDPdiacylglycerol-serine O-phosphatidyltransferase | L-Serine + CDP-1,2-diisoheptadecanoylglycerol => CMP + 2 H+ + Diisoheptadecanoylphosphatidylserine | cytosol | 2.7.8.8 | - | -
isoheptadecanoyl-phosphatidylserine decarboxylase | 2 H+ + Diisoheptadecanoylphosphatidylserine => CO2 + Diisoheptadecanoylphosphatidylethanolamine | cytosol | 4.1.1.65 | - | -
isoheptadecanoyl-Diacylglycerol kinase | ADP + 1,2-diisoheptadecanoyl-sn-glycerol 3-phosphate => ATP + 1,2-Diisoheptadecanoyl-sn-glycerol | cytosol | 2.7.1.107 | - | -
isoheptadecanoyl-UDP-glucosyltransferase (monoglucosyl) | UDP-glucose + 1,2-Diisoheptadecanoyl-sn-glycerol => UDP + Monoglucosyl-1,2 diisoheptadecanoylglycerol | cytosol | - | - | -
isoheptadecanoyl-UDP-glucosyltransferase (diglucosyl) | UDP-glucose + Monoglucosyl-1,2 diisoheptadecanoylglycerol => UDP + Diglucosyl-1,2 diisoheptadecanoylglycerol | cytosol | - | - | -
isoheptadecanoyl-lipoteichoic acid synthesis (n=24), linked, unsubstituted | 24 CDPglycerol + Diglucosyl-1,2 diisoheptadecanoylglycerol => 24 CMP + 24 H+ + Isoheptadecanoyllipoteichoic acid (n=24), linked, unsubstituted | cytosol | 2.7.8.12 | - | -
isoheptadecanoyl-lipoteichoic acid synthesis (n=24), linked, glucose substituted | 24 UDP-glucose + Isoheptadecanoyllipoteichoic acid (n=24), linked, unsubstituted <=> 24 UDP + Isoheptadecanoyllipoteichoic acid (n=24), linked, glucose substituted | cytosol | 2.4.1.52 | 375175__SBML_DOT&SBML_DOT__peg_._1813 or 375175__SBML_DOT&SBML_DOT__peg_._1814 or 375175__SBML_DOT&SBML_DOT__peg_._2683 or 375175__SBML_DOT&SBML_DOT__peg_._2684 | -
isoheptadecanoyl-lipoteichoic acid synthesis (n=24), unlinked, D-alanine substituted | 24 ATP + 24 D-Alanine + Isoheptadecanoyllipoteichoic acid (n=24), linked, unsubstituted => 24 PPi + 24 AMP + 48 H+ + Isoheptadecanoyllipoteichoic acid (n=24), linked, D-alanine substituted | cytosol | - | 375175__SBML_DOT&SBML_DOT__peg_._2475 | -
isoheptadecanoyl-lipoteichoic acid synthesis (n=24), linked, N-acetylglucosamine substituted | 24 UDP-N-acetylglucosamine + Isoheptadecanoyllipoteichoic acid (n=24), linked, unsubstituted => 24 UDP + Isoheptadecanoyllipoteichoic acid (n=24), linked, N-acetyl-D-glucosamine | cytosol | 2.7.8.- | - | -
anteisoheptadecanoyl-CDPdiacylglycerol-serine O-phosphatidyltransferase | L-Serine + CDP-1,2-dianteisoheptadecanoylglycerol => CMP + 2 H+ + Dianteisoheptadecanoylphosphatidylserine | cytosol | 2.7.8.8 | - | -
anteisoheptadecanoyl-phosphatidylserine decarboxylase | 2 H+ + Dianteisoheptadecanoylphosphatidylserine => CO2 + Dianteisoheptadecanoylphosphatidylethanolamine | cytosol | 4.1.1.65 | - | -
anteisoheptadecanoyl-Diacylglycerol kinase | ADP + 1,2-dianteisoheptadecanoyl-sn-glycerol 3-phosphate => ATP + 1,2-Dianteisoheptadecanoyl-sn-glycerol | cytosol | 2.7.1.107 | - | -
anteisoheptadecanoyl-UDP-glucosyltransferase (monoglucosyl) | UDP-glucose + 1,2-Dianteisoheptadecanoyl-sn-glycerol => UDP + Monoglucosyl-1,2 dianteisoheptadecanoylglycerol | cytosol | - | - | -
anteisoheptadecanoyl-UDP-glucosyltransferase (diglucosyl) | UDP-glucose + Monoglucosyl-1,2 dianteisoheptadecanoylglycerol => UDP + Diglucosyl-1,2 dianteisoheptadecanoylglycerol | cytosol | - | - | -
anteisoheptadecanoyl-lipoteichoic acid synthesis (n=24), linked, unsubstituted | 24 CDPglycerol + Diglucosyl-1,2 dianteisoheptadecanoylglycerol => 24 CMP + 24 H+ + Anteisoheptadecanoyllipoteichoic acid (n=24), linked, unsubstituted | cytosol | 2.7.8.12 | - | -
anteisoheptadecanoyl-lipoteichoic acid synthesis (n=24), linked, glucose substituted | 24 UDP-glucose + Anteisoheptadecanoyllipoteichoic acid (n=24), linked, unsubstituted <=> 24 UDP + Anteisoheptadecanoyllipoteichoic acid (n=24), linked, glucose substituted | cytosol | 2.4.1.52 | 375175__SBML_DOT&SBML_DOT__peg_._1813 or 375175__SBML_DOT&SBML_DOT__peg_._1814 or 375175__SBML_DOT&SBML_DOT__peg_._2683 or 375175__SBML_DOT&SBML_DOT__peg_._2684 | -
anteisoheptadecanoyl-lipoteichoic acid synthesis (n=24), unlinked, D-alanine substituted | 24 ATP + 24 D-Alanine + Anteisoheptadecanoyllipoteichoic acid (n=24), linked, unsubstituted => 24 PPi + 24 AMP + 48 H+ + Anteisoheptadecanoyllipoteichoic acid (n=24), linked, D-alanine substituted | cytosol | - | 375175__SBML_DOT&SBML_DOT__peg_._2475 | -
anteisoheptadecanoyl-lipoteichoic acid synthesis (n=24), linked, N-acetylglucosamine substituted | 24 UDP-N-acetylglucosamine + Anteisoheptadecanoyllipoteichoic acid (n=24), linked, unsubstituted => 24 UDP + Anteisoheptadecanoyllipoteichoic acid (n=24), linked, N-acetyl-D-glucosamine | cytosol | 2.7.8.- | - | -
12-methyl-tetra-decanoyl-ACP:[acyl-carrier-protein] transferase | CoA + 2 H+ + 12-methyl-tetra-decanoyl-ACP <=> fa4coa + ACP | cytosol | 2.3.1.0 | 375175__SBML_DOT&SBML_DOT__peg_._2272 | -
12-methyl-tridecanoyl-ACP:[acyl-carrier-protein] transferase | CoA + 2 H+ + 12-methyl-tridecanoyl-ACP <=> fa1coa + ACP | cytosol | 2.3.1.0 | 375175__SBML_DOT&SBML_DOT__peg_._2272 | -
15-methyl-hexa-decanoyl-ACP:[acyl-carrier-protein] transferase | CoA + 2 H+ + 15-methyl-hexa-decanoyl-ACP <=> fa11coa + ACP | cytosol | 2.3.1.0 | 375175__SBML_DOT&SBML_DOT__peg_._2272 | -
14-methyl-pentadecanoyl-ACP:[acyl-carrier-protein] transferase | CoA + 2 H+ + 14-methyl-pentadecanoyl-ACP <=> fa6coa + ACP | cytosol | 2.3.1.0 | 375175__SBML_DOT&SBML_DOT__peg_._2272 | -
3-methylbutanoyl-CoA:[acyl-carrier-protein] transferase | Isovaleryl-CoA + ACP <=> CoA + H+ + isovaleryl-ACP | cytosol | 2.3.1.0 | 375175__SBML_DOT&SBML_DOT__peg_._2272 | -
3-methylbutanoyl-ACP:malonyl-[acyl-carrier-protein] C-acyltransferase (decarboxylating) | Malonyl-acyl-carrierprotein- + isovaleryl-ACP => CO2 + ACP + 5-methyl-3-oxo-hexanoyl-ACP | cytosol | 2.3.1.0 | (375175__SBML_DOT&SBML_DOT__peg_._1474 or 375175__SBML_DOT&SBML_DOT__peg_._2274) and 375175__SBML_DOT&SBML_DOT__peg_._2270 | -
5-methyl-3-oxo-hexanoyl-ACP:NADP+ oxidoreductase | NADPH + H+ + 5-methyl-3-oxo-hexanoyl-ACP => NADP + 5-methyl-3-hydroxy-hexanoyl-ACP | cytosol | 1.1.1.0 | - | -
5-methyl-3-hydroxy-hexanoyl-ACP hydro-lyase | 5-methyl-3-hydroxy-hexanoyl-ACP => H2O + 5-methyl-trans-hex-2-enoyl-ACP | cytosol | 4.2.1.0 | - | -
5-methyl-trans-hex-2-enoyl-ACP:NAD+ oxidoreductase (A-specific) | NADH + H+ + 5-methyl-trans-hex-2-enoyl-ACP => NAD + 5-methyl-hexanoyl-ACP | cytosol | 1.3.1.0 | 375175__SBML_DOT&SBML_DOT__peg_._2263 | -
5-methyl-hexanoyl-ACP:malonyl-[acyl-carrier-protein] C-acyltransferase (decarboxylating) | Malonyl-acyl-carrierprotein- + 5-methyl-hexanoyl-ACP => CO2 + ACP + 7-methyl-3-oxo-octanoyl-ACP | cytosol | 2.3.1.0 | (375175__SBML_DOT&SBML_DOT__peg_._1474 or 375175__SBML_DOT&SBML_DOT__peg_._2274) and 375175__SBML_DOT&SBML_DOT__peg_._2270 | -
7-methyl-3-oxo-octanoyl-ACP:NADP+ oxidoreductase | NADPH + H+ + 7-methyl-3-oxo-octanoyl-ACP => NADP + 7-methyl-3-hydroxy-octanoyl-ACP | cytosol | 1.1.1.0 | - | -
7-methyl-3-hydroxy-octanoyl-ACP hydro-lyase | 7-methyl-3-hydroxy-octanoyl-ACP => H2O + 7-methyl-trans-oct-2-enoyl-ACP | cytosol | 4.2.1.0 | - | -
7-methyl-trans-oct-2-enoyl-ACP:NAD+ oxidoreductase (A-specific) | NADH + H+ + 7-methyl-trans-oct-2-enoyl-ACP => NAD + 7-methyl-octanoyl-ACP | cytosol | 1.3.1.0 | 375175__SBML_DOT&SBML_DOT__peg_._2263 | -
7-methyl-octanoyl-ACP:malonyl-[acyl-carrier-protein] C-acyltransferase (decarboxylating) | Malonyl-acyl-carrierprotein- + 7-methyl-octanoyl-ACP => CO2 + ACP + 9-methyl-3-oxo-decanoyl-ACP | cytosol | 2.3.1.0 | (375175__SBML_DOT&SBML_DOT__peg_._1474 or 375175__SBML_DOT&SBML_DOT__peg_._2274) and 375175__SBML_DOT&SBML_DOT__peg_._2270 | -
9-methyl-3-oxo-decanoyl-ACP:NADP+ oxidoreductase | NADPH + H+ + 9-methyl-3-oxo-decanoyl-ACP => NADP + 9-methyl-3-hydroxy-decanoyl-ACP | cytosol | 1.1.1.0 | - | -
9-methyl-3-hydroxy-decanoyl-ACP hydro-lyase | 9-methyl-3-hydroxy-decanoyl-ACP => H2O + 9-methyl-trans-dec-2-enoyl-ACP | cytosol | 4.2.1.0 | - | -
9-methyl-trans-dec-2-enoyl-ACP:NAD+ oxidoreductase (A-specific) | NADH + H+ + 9-methyl-trans-dec-2-enoyl-ACP => NAD + 9-methyl-decanoyl-ACP | cytosol | 1.3.1.0 | 375175__SBML_DOT&SBML_DOT__peg_._2263 | -
9-methyl-decanoyl-ACP:malonyl-[acyl-carrier-protein] C-acyltransferase (decarboxylating) | Malonyl-acyl-carrierprotein- + 9-methyl-decanoyl-ACP => CO2 + ACP + 11-methyl-3-oxo-dodecanoyl-ACP | cytosol | 2.3.1.0 | (375175__SBML_DOT&SBML_DOT__peg_._1474 or 375175__SBML_DOT&SBML_DOT__peg_._2274) and 375175__SBML_DOT&SBML_DOT__peg_._2270 | -
11-methyl-3-oxo-dodecanoyl-ACP:NADP+ oxidoreductase | NADPH + H+ + 11-methyl-3-oxo-dodecanoyl-ACP => NADP + 11-methyl-3-hydroxy-dodecanoyl-ACP | cytosol | 1.1.1.0 | - | -
11-methyl-3-hydroxy-dodecanoyl-ACP hydro-lyase | 11-methyl-3-hydroxy-dodecanoyl-ACP => H2O + 11-methyl-trans-dodec-2-enoyl-ACP | cytosol | 4.2.1.0 | - | -
11-methyl-trans-dodec-2-enoyl-ACP:NAD+ oxidoreductase (A-specific) | NADH + H+ + 11-methyl-trans-dodec-2-enoyl-ACP => NAD + 11-methyl-dodecanoyl-ACP | cytosol | 1.3.1.0 | 375175__SBML_DOT&SBML_DOT__peg_._2263 | -
11-methyl-dodecanoyl-ACP:malonyl-[acyl-carrier-protein] C-acyltransferase (decarboxylating) | Malonyl-acyl-carrierprotein- + 11-methyl-dodecanoyl-ACP => CO2 + ACP + 13-methyl-3-oxo-tetra-decanoyl-ACP | cytosol | 2.3.1.0 | (375175__SBML_DOT&SBML_DOT__peg_._1474 or 375175__SBML_DOT&SBML_DOT__peg_._2274) and 375175__SBML_DOT&SBML_DOT__peg_._2270 | -
13-methyl-3-oxo-tetra-decanoyl-ACP:NADP+ oxidoreductase | NADPH + H+ + 13-methyl-3-oxo-tetra-decanoyl-ACP => NADP + 13-methyl-3-hydroxy-tetra-decanoyl-ACP | cytosol | 1.1.1.0 | - | -
13-methyl-3-hydroxy-tetra-decanoyl-ACP hydro-lyase | 13-methyl-3-hydroxy-tetra-decanoyl-ACP => H2O + 13-methyl-trans-tetra-dec-2-enoyl-ACP | cytosol | 4.2.1.0 | - | -
13-methyl-trans-tetra-dec-2-enoyl-ACP:NAD+ oxidoreductase (A-specific) | NADH + H+ + 13-methyl-trans-tetra-dec-2-enoyl-ACP => NAD + 13-methyl-tetra-decanoyl-ACP | cytosol | 1.3.1.0 | 375175__SBML_DOT&SBML_DOT__peg_._2263 | -
13-methyl-tetra-decanoyl-ACP:malonyl-[acyl-carrier-protein] C-acyltransferase (decarboxylating) | Malonyl-acyl-carrierprotein- + 13-methyl-tetra-decanoyl-ACP => CO2 + ACP + 15-methyl-3-oxo-hexa-decanoyl-ACP | cytosol | 2.3.1.0 | (375175__SBML_DOT&SBML_DOT__peg_._1474 or 375175__SBML_DOT&SBML_DOT__peg_._2274) and 375175__SBML_DOT&SBML_DOT__peg_._2270 | -
15-methyl-3-oxo-hexa-decanoyl-ACP:NADP+ oxidoreductase | NADPH + H+ + 15-methyl-3-oxo-hexa-decanoyl-ACP => NADP + 15-methyl-3-hydroxy-hexa-decanoyl-ACP | cytosol | 1.1.1.0 | - | -
15-methyl-3-hydroxy-hexa-decanoyl-ACP hydro-lyase | 15-methyl-3-hydroxy-hexa-decanoyl-ACP => H2O + 15-methyl-trans-hexa-dec-2-enoyl-ACP | cytosol | 4.2.1.0 | - | -
15-methyl-trans-hexa-dec-2-enoyl-ACP:NAD+ oxidoreductase (A-specific) | NADH + H+ + 15-methyl-trans-hexa-dec-2-enoyl-ACP => NAD + 15-methyl-hexa-decanoyl-ACP | cytosol | 1.3.1.0 | 375175__SBML_DOT&SBML_DOT__peg_._2263 | -
4-methyl-3-oxo-hexanoyl-ACP:NADP+ oxidoreductase | NADPH + H+ + 4-methyl-3-oxo-hexanoyl-ACP => NADP + 4-methyl-3-hydroxy-hexanoyl-ACP | cytosol | 1.1.1.0 | - | -
4-methyl-3-hydroxy-hexanoyl-ACP hydro-lyase | 4-methyl-3-hydroxy-hexanoyl-ACP => H2O + 4-methyl-trans-hex-2-enoyl-ACP | cytosol | 4.2.1.0 | - | -
4-methyl-trans-hex-2-enoyl-ACP:NAD+ oxidoreductase (A-specific) | NADH + H+ + 4-methyl-trans-hex-2-enoyl-ACP => NAD + 4-methyl-hexanoyl-ACP | cytosol | 1.3.1.0 | 375175__SBML_DOT&SBML_DOT__peg_._2263 | -
4-methyl-hexanoyl-ACP:malonyl-[acyl-carrier-protein] C-acyltransferase (decarboxylating) | Malonyl-acyl-carrierprotein- + 4-methyl-hexanoyl-ACP => CO2 + ACP + 6-methyl-3-oxo-octanoyl-ACP | cytosol | 2.3.1.0 | (375175__SBML_DOT&SBML_DOT__peg_._1474 or 375175__SBML_DOT&SBML_DOT__peg_._2274) and 375175__SBML_DOT&SBML_DOT__peg_._2270 | -
6-methyl-3-oxo-octanoyl-ACP:NADP+ oxidoreductase | NADPH + H+ + 6-methyl-3-oxo-octanoyl-ACP => NADP + 6-methyl-3-hydroxy-octanoyl-ACP | cytosol | 1.1.1.0 | - | -
6-methyl-3-hydroxy-octanoyl-ACP hydro-lyase | 6-methyl-3-hydroxy-octanoyl-ACP => H2O + 6-methyl-trans-oct-2-enoyl-ACP | cytosol | 4.2.1.0 | - | -
6-methyl-trans-oct-2-enoyl-ACP:NAD+ oxidoreductase (A-specific) | NADH + H+ + 6-methyl-trans-oct-2-enoyl-ACP => NAD + 6-methyl-octanoyl-ACP | cytosol | 1.3.1.0 | 375175__SBML_DOT&SBML_DOT__peg_._2263 | -
6-methyl-octanoyl-ACP:malonyl-[acyl-carrier-protein] C-acyltransferase (decarboxylating) | Malonyl-acyl-carrierprotein- + 6-methyl-octanoyl-ACP => CO2 + ACP + 8-methyl-3-oxo-decanoyl-ACP | cytosol | 2.3.1.0 | (375175__SBML_DOT&SBML_DOT__peg_._1474 or 375175__SBML_DOT&SBML_DOT__peg_._2274) and 375175__SBML_DOT&SBML_DOT__peg_._2270 | -
8-methyl-3-oxo-decanoyl-ACP:NADP+ oxidoreductase | NADPH + H+ + 8-methyl-3-oxo-decanoyl-ACP => NADP + 8-methyl-3-hydroxy-decanoyl-ACP | cytosol | 1.1.1.0 | - | -
8-methyl-3-hydroxy-decanoyl-ACP hydro-lyase | 8-methyl-3-hydroxy-decanoyl-ACP => H2O + 8-methyl-trans-dec-2-enoyl-ACP | cytosol | 4.2.1.0 | - | -